D-Amino acid metabolism - Streptococcus thermophilus JIM 8232
KEGG pathway stu00470
Organism: Streptococcus thermophilus JIM 8232 (Prokaryotes > Bacteria > Bacilli > Streptococcus)
Projected from a reference pathway through KEGG orthologs, so not all of it need apply to this organism.
Only part of this genome's gene assignments is listed here.
Class: Metabolism > Metabolism of other amino acids

Reactions:
L-Alanine <=> D-Alanine (R00401, EC 5.1.1.1). Catalysed by alanine racemase: alr (STH8232_1991).
D-Alanine => D-Alanyl-D-alanine. ATP + 2 D-Alanine <=> ADP + Orthophosphate + D-Alanyl-D-alanine (R01150, EC 6.3.2.4). Catalysed by D-alanine-D-alanine ligase: ddlA (STH8232_1824).
D-Alanine => O-D-Alanyl-poly(ribitol phosphate). ATP + D-Alanine + Poly(ribitol phosphate) <=> AMP + Diphosphate + O-D-Alanyl-poly(ribitol phosphate) (R02718, EC 6.1.1.13). Catalysed by D-alanine--poly(phosphoribitol) ligase subunit 1: dltA (STH8232_0955); D-alanine--poly(phosphoribitol) ligase subunit 2: dltC (STH8232_0957).
D-Glutamate => UDP-N-acetylmuramoyl-L-alanyl-D-glutamate. ATP + UDP-N-acetylmuramoyl-L-alanine + D-Glutamate <=> ADP + Orthophosphate + UDP-N-acetylmuramoyl-L-alanyl-D-glutamate (R02783, EC 6.3.2.9). Catalysed by UDP-N-acetylmuramoylalanine--D-glutamate ligase: murD (STH8232_0924).
L-Glutamate <=> D-Glutamate (R00260, EC 5.1.1.3). Catalysed by glutamate racemase: murI (STH8232_0349).
meso-2,6-Diaminoheptanedioate => L-Lysine. meso-2,6-Diaminoheptanedioate <=> L-Lysine + CO2 (R00451, EC 4.1.1.20). Catalysed by diaminopimelate decarboxylase: lysA (STH8232_0346).
